Cardiolipin Biosynthesis CL(16:0/22:5(7Z,10Z,13Z,16Z,19Z)/20:4(5Z,8Z,11Z,14Z)/22:5(7Z,10Z,13Z,16Z,19Z)) (SMP0027426, PW028303)

Organism: Homo sapiens
Category: Metabolic

Description:
Cardiolipin (CL) is an important component of the inner mitochondrial membrane where it constitutes about 20% of the total lipid composition. It is essential for the optimal function of numerous enzymes that are involved in mitochondrial energy metabolism. (Wikipedia) Cardiolipin biosynthesis occurs mainly in the mitochondria, but there also exists an alternative synthesis route for CDP-diacylglycerol that takes place in the endoplasmic reticulum. This second route may supplement this pathway. All membrane-localized enzymes are coloured dark green in the image. First, dihydroxyacetone phosphate (or glycerone phosphate) from glycolysis is used by the cytosolic enzyme glycerol-3-phosphate dehydrogenase [NAD(+)] to synthesize sn-glycerol 3-phosphate. Second, the mitochondrial outer membrane enzyme glycerol-3-phosphate acyltransferase esterifies an acyl-group to the sn-1 position of sn-glycerol 3-phosphate to form 1-acyl-sn-glycerol 3-phosphate (lysophosphatidic acid or LPA). Third, the enzyme 1-acyl-sn-glycerol-3-phosphate acyltransferase converts LPA into phosphatidic acid (PA or 1,2-diacyl-sn-glycerol 3-phosphate) by esterifying an acyl-group to the sn-2 position of the glycerol backbone. PA is then transferred to the inner mitochondrial membrane to continue cardiolipin synthesis. Fourth, magnesium-dependent phosphatidate cytidylyltransferase catalyzes the conversion of PA into CDP-diacylglycerol. Fifth, CDP-diacylglycerol--glycerol-3-phosphate 3-phosphatidyltransferase synthesizes phosphatidylglycerophosphate (PGP). Sixth, phosphatidylglycerophosphatase and protein-tyrosine phosphatase dephosphorylates PGP to form phosphatidylglycerol (PG). Last, cardiolipin synthase catalyzes the synthesis of cardiolipin by transferring a phosphatidyl group from a second CDP-diacylglycerol to PG. It requires a divalent metal cation cofactor.

Reactions and transport:
1. NADH + Dihydroxyacetone phosphate + Hydrogen Ion => NAD + Glycerol 3-phosphate; enzyme: Glycerol-3-phosphate dehydrogenase [NAD(+)], cytoplasmic (GPD1)
2. Palmityl-CoA + Glycerol 3-phosphate => Coenzyme A + LPA(16:0/0:0); enzyme: Glycerol-3-phosphate acyltransferase 1, mitochondrial (GPAM)
3. Clupanodonoyl-CoA + LPA(16:0/0:0) => Coenzyme A + PA(16:0/22:5(7Z,10Z,13Z,16Z,19Z)); enzyme: 1-acyl-sn-glycerol-3-phosphate acyltransferase epsilon (AGPAT5)
4. PA(16:0/22:5(7Z,10Z,13Z,16Z,19Z)) + Cytidine triphosphate => CDP-DG(16:0/22:5(7Z,10Z,13Z,16Z,19Z)) + Pyrophosphate; enzyme: Phosphatidate cytidylyltransferase 2 (CDS2); EC 2.7.7.41
5. CDP-DG(16:0/22:5(7Z,10Z,13Z,16Z,19Z)) + Glycerol 3-phosphate => Cytidine monophosphate + PGP(16:0/22:5(7Z,10Z,13Z,16Z,19Z)); enzyme: CDP-diacylglycerol--glycerol-3-phosphate 3-phosphatidyltransferase, mitochondrial (PGS1); EC 2.7.8.5
6. Water + PGP(16:0/22:5(7Z,10Z,13Z,16Z,19Z)) => PG(16:0/22:5(7Z,10Z,13Z,16Z,19Z)) + Phosphate; enzyme: Phosphatidylglycerophosphatase and protein-tyrosine phosphatase 1 (PTPMT1)
7. CDP-DG(20:4(5Z,8Z,11Z,14Z)/22:5(7Z,10Z,13Z,16Z,19Z)) + PG(16:0/22:5(7Z,10Z,13Z,16Z,19Z)) => Cytidine monophosphate + CL(16:0/22:5(7Z,10Z,13Z,16Z,19Z)/20:4(5Z,8Z,11Z,14Z)/22:5(7Z,10Z,13Z,16Z,19Z)); enzyme: Cardiolipin synthase (CRLS1)

Linked pathways:
Glycolysis via Dihydroxyacetone phosphate

Proteins:
Phosphatidate cytidylyltransferase 2 (CDS2, O95674); Cardiolipin synthase (CRLS1, Q9UJA2); CDP-diacylglycerol--glycerol-3-phosphate 3-phosphatidyltransferase, mitochondrial (PGS1, Q32NB8); Glycerol-3-phosphate acyltransferase 1, mitochondrial (GPAM, Q9HCL2); Glycerol-3-phosphate dehydrogenase [NAD(+)], cytoplasmic (GPD1, P21695); Phosphatidylglycerophosphatase and protein-tyrosine phosphatase 1 (PTPMT1, Q8WUK0); 1-acyl-sn-glycerol-3-phosphate acyltransferase epsilon (AGPAT5, Q9NUQ2)

Metabolites:
CDP-DG(16:0/22:5(7Z,10Z,13Z,16Z,19Z)); CDP-DG(20:4(5Z,8Z,11Z,14Z)/22:5(7Z,10Z,13Z,16Z,19Z)); CL(16:0/22:5(7Z,10Z,13Z,16Z,19Z)/20:4(5Z,8Z,11Z,14Z)/22:5(7Z,10Z,13Z,16Z,19Z)); Clupanodonoyl-CoA; Coenzyme A; Cytidine monophosphate; Cytidine triphosphate; Dihydroxyacetone phosphate; Glycerol 3-phosphate; Hydrogen Ion; LPA(16:0/0:0); NAD; NADH; PA(16:0/22:5(7Z,10Z,13Z,16Z,19Z)); PG(16:0/22:5(7Z,10Z,13Z,16Z,19Z)); PGP(16:0/22:5(7Z,10Z,13Z,16Z,19Z)); Palmityl-CoA; Phosphate; Pyrophosphate; Water

References:
PMID 16678169, PMID 21173190, PMID 22409430, PMID 18238778, PMID 16460752, PMID 24549054, PMID 7772607, PMID 14702039, PMID 17974005